# Cardiolipin Biosynthesis CL(20:5(5Z,8Z,11Z,14Z,17Z)/18:2(9Z,12Z)/22:5(4Z,7Z,10Z,13Z,16Z)/20:3(11Z,14Z,17Z)) (SMP0704879)

Organism: Rattus norvegicus
Category: Metabolite Pathway / Metabolic

## Description
Cardiolipin (CL) is an important component of the inner mitochondrial membrane where it constitutes about 20% of the total lipid composition. It is essential for the optimal function of numerous enzymes that are involved in mitochondrial energy metabolism (Wikipedia). Cardiolipin biosynthesis occurs mainly in the mitochondria, but there also exists an alternative synthesis route for CDP-diacylglycerol that takes place in the endoplasmic reticulum. This second route may supplement this pathway. All membrane-localized enzymes are coloured dark green in the image. First, dihydroxyacetone phosphate (or glycerone phosphate) from glycolysis is used by the cytosolic enzyme glycerol-3-phosphate dehydrogenase [NAD(+)] to synthesize sn-glycerol 3-phosphate. Second, the mitochondrial outer membrane enzyme glycerol-3-phosphate acyltransferase esterifies an acyl-group to the sn-1 position of sn-glycerol 3-phosphate to form 1-acyl-sn-glycerol 3-phosphate (lysophosphatidic acid or LPA). Third, the enzyme 1-acyl-sn-glycerol-3-phosphate acyltransferase converts LPA into phosphatidic acid (PA or 1,2-diacyl-sn-glycerol 3-phosphate) by esterifying an acyl-group to the sn-2 position of the glycerol backbone. PA is then transferred to the inner mitochondrial membrane to continue cardiolipin synthesis. Fourth, magnesium-dependent phosphatidate cytidylyltransferase catalyzes the conversion of PA into CDP-diacylglycerol. Fifth, CDP-diacylglycerol--glycerol-3-phosphate 3-phosphatidyltransferase synthesizes phosphatidylglycerophosphate (PGP). Sixth, phosphatidylglycerophosphatase and protein-tyrosine phosphatase dephosphorylates PGP to form phosphatidylglycerol (PG). Last, cardiolipin synthase catalyzes the synthesis of cardiolipin by transferring a phosphatidyl group from a second CDP-diacylglycerol to PG. It requires a divalent metal cation cofactor.

## References
PMID 15057822, PMID 22673903, PMID 15489334, PMID 15632090